Glutathione metabolism in Streptococcus pneumoniae SPN072838
Subsystem of AGORA2 Streptococcus pneumoniae SPN072838, a genome-scale metabolic model of Streptococcus pneumoniae SPN072838, version 2.01. It holds 5 reactions and 3 genes.

reaction | equation | compartment | EC | gene rule | PMID
Alanyl Aminopeptidase (Cys-Gly) | L-cysteinylglycine + H2O -> L-cysteine + Glycine | cytosol | 3.4.11.1, 3.4.11.2, 3.4.11.23, 3.4.13.-, 3.4.13.18 | SPN072838_RS08360 or SPN072838_RS05795 | -
Gamma-Glutamylcysteine Synthetase | ATP + L-cysteine + L-glutamate -> ADP + gamma-L-Glutamyl-L-cysteine + H+ + phosphate | cytosol | 6.3.2.2 | - | -
Glutathione Synthetase | ATP + gamma-L-Glutamyl-L-cysteine + Glycine -> ADP + Reduced glutathione + H+ + phosphate | cytosol | 6.3.2.3 | - | -
glutathione disulfide reductase | 2 Reduced glutathione + NADP+ <-> Oxidized glutathione + H+ + NADPH | cytosol | 1.8.1.7 | SPN072838_RS09870 | -
Gamma-glutamyltransferase | L-cysteinylglycine + L-glutamate -> Reduced glutathione + H2O | cytosol | 2.3.2.2 | - | -